Cardiolipin Biosynthesis CL(11:0/a-13:0/19:0/a-25:0) (SMP0612014)

Organism: Rattus norvegicus
Category: Metabolite Pathway / Metabolic
Propagated by homology from SMP0185799

Description:
Cardiolipin (CL) is an important component of the inner mitochondrial membrane where it constitutes about 20% of the total lipid composition. It is essential for the optimal function of numerous enzymes that are involved in mitochondrial energy metabolism (Wikipedia). Cardiolipin biosynthesis occurs mainly in the mitochondria, but there also exists an alternative synthesis route for CDP-diacylglycerol that takes place in the endoplasmic reticulum. This second route may supplement this pathway. All membrane-localized enzymes are coloured dark green in the image. First, dihydroxyacetone phosphate (or glycerone phosphate) from glycolysis is used by the cytosolic enzyme glycerol-3-phosphate dehydrogenase [NAD(+)] to synthesize sn-glycerol 3-phosphate. Second, the mitochondrial outer membrane enzyme glycerol-3-phosphate acyltransferase esterifies an acyl-group to the sn-1 position of sn-glycerol 3-phosphate to form 1-acyl-sn-glycerol 3-phosphate (lysophosphatidic acid or LPA). Third, the enzyme 1-acyl-sn-glycerol-3-phosphate acyltransferase converts LPA into phosphatidic acid (PA or 1,2-diacyl-sn-glycerol 3-phosphate) by esterifying an acyl-group to the sn-2 position of the glycerol backbone. PA is then transferred to the inner mitochondrial membrane to continue cardiolipin synthesis. Fourth, magnesium-dependent phosphatidate cytidylyltransferase catalyzes the conversion of PA into CDP-diacylglycerol. Fifth, CDP-diacylglycerol--glycerol-3-phosphate 3-phosphatidyltransferase synthesizes phosphatidylglycerophosphate (PGP). Sixth, phosphatidylglycerophosphatase and protein-tyrosine phosphatase dephosphorylates PGP to form phosphatidylglycerol (PG). Last, cardiolipin synthase catalyzes the synthesis of cardiolipin by transferring a phosphatidyl group from a second CDP-diacylglycerol to PG. It requires a divalent metal cation cofactor.

References:
PMID 15057822, PMID 22673903, PMID 15489334, PMID 15632090